Pentose and glucuronate interconversions in Lacticaseibacillus rhamnosus
Subsystem of Lactobacillus rhamnosus strain Lrh20 (Tjmoutinho/Lactobacillus), a genome-scale metabolic model of Lacticaseibacillus rhamnosus. It holds 16 reactions and 16 genes.
The model file names no subsystems; reactions are grouped by the subsystem or pathway that their identifiers have in BiGG, VMH, KEGG or MetaCyc, so a group may be only a fragment of its pathway.

reaction | equation | compartment | EC | gene rule | PMID
rxn04082_c: L-ribulose-5-phosphate 4-epimerase | L-ribulose-5-phosphate <=> D-Xylulose5-phosphate | cytosol | 5.1.3.4 | 47715_._145_._peg_._492 | -
rxn01114_c: ATP:D-ribulose 5-phosphotransferase | ATP + D-Ribulose <=> ADP + H+ + D-Ribulose5-phosphate | cytosol | 2.7.1.16, 2.7.1.47 | 47715_._145_._peg_._1738 or 47715_._145_._peg_._1739 | -
rxn01044_c: D-xylose aldose-ketose-isomerase | Xylose <=> D-Lyxulose | cytosol | 5.3.1.5 | 47715_._145_._peg_._865 | -
rxn00213_c: UTP:alpha-D-glucose-1-phosphate uridylyltransferase | UTP + Glucose-1-phosphate <=> PPi + UDP-glucose | cytosol | 2.7.7.9 | 47715_._145_._peg_._895 | -
rxn04930_c: ATP:3-dehydro-L-gulonate 6-phosphotransferase | ATP + 3-Dehydro-L-gulonate <=> ADP + H+ + 3-keto-L-gulonate-6-phosphate | cytosol | 2.7.1.53 | 47715_._145_._peg_._1783 | -
rxn01457_c: D-Galacturonate aldose-ketose-isomerase | D-Galacturonate <=> D-Tagaturonate | cytosol | 5.3.1.12 | 47715_._145_._peg_._1951 | -
rxn01390_c: ATP:L-xylulose 1-phosphotransferase | ATP + L-Lyxulose <=> ADP + H+ + L-Xylulose 1-phosphate | cytosol | 2.7.1.5 | 47715_._145_._peg_._434 or 47715_._145_._peg_._1783 | -
rxn01308_c: L-xylulose 1-phosphate glycolaldehyde-lyase (glycerone-phosphate-forming) | L-Xylulose 1-phosphate <=> Glycerone-phosphate + Glycolaldehyde | cytosol | 4.1.2.19 | 47715_._145_._peg_._2874 | -
rxn02321_c: L-ribulose-5-phosphate 3-epimerase | L-ribulose-5-phosphate <=> L-Xylulose 5-phosphate | cytosol | 5.-.-.-, 5.1.3.1, 5.1.3.22 | 47715_._145_._peg_._2643 or 47715_._145_._peg_._682 | -
rxn01389_c: ATP:L-xylulose 5-phosphotransferase | ATP + L-Lyxulose <=> ADP + H+ + L-Xylulose 5-phosphate | cytosol | 2.7.1.53 | 47715_._145_._peg_._1783 | -
rxn01775_c: D-Mannonate:NAD+ 5-oxidoreductase | NAD + D-Mannonate <=> NADH + H+ + D-Fructuronate | cytosol | 1.1.1.57 | 47715_._145_._peg_._1949 | -
rxn01080_c: D-glucuronate aldose-ketose-isomerase | Glucuronate <=> D-Fructuronate | cytosol | 5.3.1.12 | 47715_._145_._peg_._1951 | -
rxn01291_c: L-Arabitol:NADP+ 1-oxidoreductase | NADP + L-Lyxitol <=> NADPH + H+ + L-Arabinose | cytosol | 1.1.1.21 | 47715_._145_._peg_._2120 | -
rxn01292_c: L-Arabinose aldose-ketose-isomerase | L-Arabinose <=> L-Ribulose | cytosol | 5.3.1.4 | 47715_._145_._peg_._1702 | -
rxn03885_c: D-mannonate hydro-lyase | D-Mannonate => H2O + 2-keto-3-deoxygluconate | cytosol | 4.2.1.8 | 47715_._145_._peg_._1950 | -
rxn01124_c: 2-Dehydro-3-deoxy-D-gluconate:NAD+ 5-oxidoreductase | NAD + 2-keto-3-deoxygluconate <=> NADH + H+ + 2,5-Diketo-3-deoxy-D-gluconate | cytosol | 1.1.1.125, 1.1.1.127 | 47715_._145_._peg_._453 or 47715_._145_._peg_._453 | -

Genes: 47715_._145_._peg_._492, 47715_._145_._peg_._1738, 47715_._145_._peg_._1739, 47715_._145_._peg_._1702, 47715_._145_._peg_._865, 47715_._145_._peg_._895, 47715_._145_._peg_._453, 47715_._145_._peg_._1783, 47715_._145_._peg_._1951, 47715_._145_._peg_._434, 47715_._145_._peg_._2643, 47715_._145_._peg_._682, 47715_._145_._peg_._1949, 47715_._145_._peg_._2120, 47715_._145_._peg_._1950, 47715_._145_._peg_._2874